Plant polysaccharide degradation in Salmonella enterica subsp enterica serovar Newport str SL317
Subsystem of AGORA2 Salmonella enterica subsp enterica serovar Newport str SL317, a genome-scale metabolic model of Salmonella enterica subsp enterica serovar Newport str SL317, version 2.01. It holds 6 reactions and 4 genes.

- Apigenin 7-O-beta-D-glucoside + UDP-apiose <-> Apigenin 7-O-[beta-D-apiosyl-(1->2)-beta-D-glucoside] + H+ + UDP in the cytosol. UDP-apiose:apigenin 7-O-beta-D-glucoside 2-O-beta-D-apiofuranosyltransferase, encoded by SNSL317_RS19995.
- Arabinotriose + 2 H2O -> 3 L-arabinose in the periplasm. arabinotriose arabinosidase, periplasmatic, no gene assigned.
- L-arabinose + ATP <-> ADP + beta-L-Arabinose 1-phosphate in the cytosol. ATP:L-arabinose 1-phosphotransferase, encoded by SNSL317_RS27265 or WP_000143970.1.
- H2O + Melibiose -> D-Galactose + D-glucose in the cytosol. a-galactosidase (melibiose) (EC 3.2.1.22), encoded by SNSL317_RS25880.
- H2O + Stachyose <-> D-Galactose + Raffinose in the cytosol. a-galactosidase (stachyose) (EC 3.2.1.22), encoded by SNSL317_RS25880.
- H2O + Raffinose -> D-Galactose + Sucrose in the cytosol. Raffinose galactohydrolase (EC 3.2.1.22), encoded by SNSL317_RS25880.